Inositol phosphate metabolism in an organism or community that the file does not name
Subsystem of Leaf427 (apachecolab/GEM-Generation-Pipeline), a genome-scale metabolic model of an organism or community that the file does not name. It holds 10 reactions and 11 genes.

- D-Glucose 6-phosphate → 1D-myo-Inositol 1-phosphate in the cytosol. Myo Inositol 1 phosphate synthase (EC 5.5.1.4), encoded by WP_056688531.1.
- H_2O + 1D-myo-Inositol 1-phosphate → Myo-Inositol + Phosphate in the cytosol. Myo-inositol 1-phosphatase (EC 3.1.3.25), encoded by WP_056692898.1 or WP_056697669.1 or WP_200944750.1.
- Myo-Inositol + Nicotinamide adenine dinucleotide → 2-Inosose + H+ + Nicotinamide adenine dinucleotide - reduced in the cytosol. Inositol 2-dehydrogenase (EC 1.1.1.18), encoded by WP_056688116.1 or WP_056688586.1 or WP_056697366.1.
- 2-Inosose → D-2,3-Diketo 4-deoxy-epi-inositol + H_2O in the cytosol. 2-Inosose dehydratase (EC 4.2.1.44), encoded by WP_056695471.1.
- D-2,3-Diketo 4-deoxy-epi-inositol + H_2O → 2-Deoxy-5-keto-D-gluconic acid + H+ in the cytosol. D-2,3-Diketo 4-deoxy-epi-inositol dehydratase (EC 3.7.1), encoded by WP_056689333.1 and WP_056695654.1.
- ATP + 2-Deoxy-5-keto-D-gluconic acid → ADP + 2-Deoxy-5-keto-D-gluconic acid 6-phosphate + H+ in the cytosol. 2-Deoxy-5-Keto-D-gluconate kinase (EC 2.7.1.92), encoded by WP_056688581.1 or WP_056689333.1.
- 2-Deoxy-5-keto-D-gluconic acid 6-phosphate → Dihydroxyacetone phosphate + Malonate semialdehyde in the cytosol. 2-Deoxy-5-keto-D-gluconate 6-phosphate aldolase (EC 4.1.2.29), no gene assigned.
- H_2O + 1D-myo-Inositol 1-phosphate → Myo-Inositol + Phosphate in the cytosol. Myo-inositol 1-phosphatase, encoded by WP_200944750.1.
- H_2O + 1D-myo-Inositol 3-phosphate → Myo-Inositol + Phosphate in the cytosol. 1D-myo-Inositol 3-phosphate phosphohydrolase (EC 3.1.3.25), encoded by WP_200944750.1.
- D-Glucose 6-phosphate ⇌ 1D-myo-Inositol 3-phosphate in the cytosol. 1D-myo-inositol-3-phosphate lyase (isomerizing) (EC 5.5.1.4), no gene assigned.

Genes: WP_056695471.1, WP_056688581.1, WP_056689333.1, WP_056695654.1, WP_056688116.1, WP_056688586.1, WP_056697366.1, WP_056692898.1, WP_056697669.1, WP_200944750.1, WP_056688531.1